Glycerolipid and Glycerophospholipid Metabolism in Bacteria in Bacillus anthracis str. Ames
Subsystem of Bacillus anthracis str. Ames SEED model (ModelSEED/ProjectNotebooks), a genome-scale metabolic model of Bacillus anthracis str. Ames. It holds 3 reactions and 7 genes.

- NAD + Glycerol ⇌ NADH + H+ + D-Glyceraldehyde in the cytosol. Glycerol:NAD+ oxidoreductase (EC 1.1.1.1), encoded by (peg.2437) or (peg.4246) or (peg.733).
- H2O + NAD + D-Glyceraldehyde ⇌ NADH + 2 H+ + Glycerate in the cytosol. D-Glyceraldehyde:NAD+ oxidoreductase (EC 1.2.1.3), encoded by (peg.1192) or (peg.3307).
- ATP + Glycerate ⇌ ADP + 3-Phosphoglycerate in the cytosol. ATP:(R)-glycerate 3-phosphotransferase (EC 2.7.1.31), encoded by (peg.2030) or (peg.5314).